Ecoli.tcds.top3.gramNegN.cim8.manual (NoraBeier/cAAMsGEMs_of_SIHUMIx): Citric Acid Cycle
Organism: an organism or community that the file does not name
14 reactions and 24 genes.
The model file names no subsystems; reactions are grouped by the subsystem or pathway that their identifiers have in BiGG, VMH, KEGG or MetaCyc, so a group may be only a fragment of its pathway.

1. Oxoglutarate dehydrogenase (dihydrolipoamide S-succinyltransferase) (AKGDb), EC 2.3.1.61
   CoA + S Succinyldihydrolipoamide -> Dihydrolipoamide + Succinyl-CoA  (cytosol)
   MetaNetX MNXR95656

2. Succinyl-CoA synthetase (ADP-forming) (SUCOAS), EC 6.2.1.5
   ATP + CoA + Succinate <-> ADP + Phosphate + Succinyl-CoA  (cytosol)
   Genes: lcl_U00096_3_prot_AAC73822_1_707 or (lcl_U00096_3_prot_AAC73822_1_707 and lcl_U00096_3_prot_AAC73823_1_708)
   Rhea 17661, 17662; KEGG R00405; MetaNetX MNXR104635

3. Fumarate reductase (FRD3), EC 1.3.99.1
   2-Demethylmenaquinol 8 + Fumarate -> 2-Demethylmenaquinone 8 + Succinate  (cytosol)
   Genes: lcl_U00096_3_prot_AAC77113_1_4063 or (lcl_U00096_3_prot_AAC77111_1_4061 and lcl_U00096_3_prot_AAC77112_1_4062 and lcl_U00096_3_prot_AAC77113_1_4063 and lcl_U00096_3_prot_AAC77114_1_4064)
   MetaNetX MNXR99639

4. Fumarase (FUM), EC 4.2.1.2
   Fumarate + H2O <-> L-Malate  (cytosol)
   Genes: lcl_U00096_3_prot_AAC74683_1_1601 or lcl_U00096_3_prot_AAC74684_1_1602 or lcl_U00096_3_prot_AAC77083_1_4030
   Rhea 12460, 12461; KEGG R01082; MetaNetX MNXR99705

5. Malate dehydrogenase (MDH), EC 1.1.1.299, 1.1.1.37
   L-Malate + NAD+ <-> H+ + NADH + Oxaloacetate  (cytosol)
   Genes: lcl_U00096_3_prot_AAC75803_1_2714 or lcl_U00096_3_prot_AAC76268_1_3172
   Rhea 21432, 21433; KEGG R00342; MetaNetX MNXR101439

6. Citrate synthase (CS), EC 2.3.3.1, 2.3.3.16, 2.3.3.3
   Acetyl-CoA + H2O + Oxaloacetate -> Citrate + CoA + H+  (cytosol)
   Genes: lcl_U00096_3_prot_AAC73814_1_698
   Rhea 16845, 16846; KEGG R00351; MetaNetX MNXR96920

7. Aconitase (half-reaction A, Citrate hydro-lyase) (ACONTa), EC 4.2.1.3
   Citrate <-> Cis-Aconitate + H2O  (cytosol)
   Genes: lcl_U00096_3_prot_AAC73229_1_118 or lcl_U00096_3_prot_AAC73858_2_744 or lcl_U00096_3_prot_AAC74358_1_1255
   Rhea 10228, 10229; KEGG R01325; MetaNetX MNXR95386

8. Aconitase (half-reaction B, Isocitrate hydro-lyase) (ACONTb), EC 4.2.1.3
   Cis-Aconitate + H2O <-> Isocitrate  (cytosol)
   Genes: lcl_U00096_3_prot_AAC73229_1_118 or lcl_U00096_3_prot_AAC73858_2_744 or lcl_U00096_3_prot_AAC74358_1_1255
   Rhea 22144, 22145; KEGG R01900; MetaNetX MNXR95387

9. Isocitrate dehydrogenase (NADP) (ICDHyr), EC 1.1.1.42
   Isocitrate + NADP+ <-> 2-Oxoglutarate + CO2 + NADPH  (cytosol)
   Genes: lcl_U00096_3_prot_AAC74220_1_1109
   Rhea 19629, 19630; KEGG R00267; MetaNetX MNXR100781

10. 2-Oxogluterate dehydrogenase (AKGDH), EC 1.2.1.52, 1.2.4.2, 1.8.1.4, 2.3.1.61
   2-Oxoglutarate + CoA + NAD+ -> CO2 + NADH + Succinyl-CoA  (cytosol)
   Genes: lcl_U00096_3_prot_AAC73227_1_116 or (lcl_U00096_3_prot_AAC73227_1_116 and lcl_U00096_3_prot_AAC73820_1_705 and lcl_U00096_3_prot_AAC73821_1_706)
   Rhea 27786, 27787; KEGG R08549; MetaNetX MNXR95655

11. Citrate lyase (CITL), EC 4.1.3.6
   Citrate -> Acetate + Oxaloacetate  (cytosol)
   Genes: (lcl_U00096_3_prot_AAC73716_1_607 and lcl_U00096_3_prot_AAC73717_2_608 and lcl_U00096_3_prot_AAC73718_1_609) or (lcl_U00096_3_prot_AAC73715_1_606 and lcl_U00096_3_prot_AAC73716_1_607 and lcl_U00096_3_prot_AAC73717_2_608 and lcl_U00096_3_prot_AAC73718_1_609)
   Rhea 10760, 10761; KEGG R00362; MetaNetX MNXR96731

12. Malate dehydrogenase (ubiquinone 8 as acceptor) (MDH2)
   L-Malate + Ubiquinone-8 -> Oxaloacetate + Ubiquinol-8  (cytosol)
   Genes: lcl_U00096_3_prot_AAC75270_1_2186
   Rhea 29083, 29084; MetaNetX MNXR101440

13. Malate dehydrogenase (menaquinone 8 as acceptor) (MDH3)
   L-Malate + Menaquinone 8 -> Menaquinol 8 + Oxaloacetate  (cytosol)
   Genes: lcl_U00096_3_prot_AAC75270_1_2186
   Rhea 29087, 29088; MetaNetX MNXR101441

14. Fumarate reductase (FRD2)
   Fumarate + Menaquinol 8 -> Menaquinone 8 + Succinate  (cytosol)
   Genes: lcl_U00096_3_prot_AAC77113_1_4063 or (lcl_U00096_3_prot_AAC77111_1_4061 and lcl_U00096_3_prot_AAC77112_1_4062 and lcl_U00096_3_prot_AAC77113_1_4063 and lcl_U00096_3_prot_AAC77114_1_4064)
   Rhea 29215, 29216; MetaNetX MNXR99637